Cardiolipin Biosynthesis CL(18:0/20:2(11Z,14Z)/16:1(9Z)/22:6(4Z,7Z,10Z,13Z,16Z,19Z)) (SMP0650929)

Organism: Rattus norvegicus
Category: Metabolite Pathway / Metabolic

Summary
Cardiolipin (CL) is an important component of the inner mitochondrial membrane where it constitutes about 20% of the total lipid composition. It is essential for the optimal function of numerous enzymes that are involved in mitochondrial energy metabolism (Wikipedia). Cardiolipin biosynthesis occurs mainly in the mitochondria, but there also exists an alternative synthesis route for CDP-diacylglycerol that takes place in the endoplasmic reticulum. This second route may supplement this pathway. All membrane-localized enzymes are coloured dark green in the image. First, dihydroxyacetone phosphate (or glycerone phosphate) from glycolysis is used by the cytosolic enzyme glycerol-3-phosphate dehydrogenase [NAD(+)] to synthesize sn-glycerol 3-phosphate. Second, the mitochondrial outer membrane enzyme glycerol-3-phosphate acyltransferase esterifies an acyl-group to the sn-1 position of sn-glycerol 3-phosphate to form 1-acyl-sn-glycerol 3-phosphate (lysophosphatidic acid or LPA). Third, the enzyme 1-acyl-sn-glycerol-3-phosphate acyltransferase converts LPA into phosphatidic acid (PA or 1,2-diacyl-sn-glycerol 3-phosphate) by esterifying an acyl-group to the sn-2 position of the glycerol backbone. PA is then transferred to the inner mitochondrial membrane to continue cardiolipin synthesis. Fourth, magnesium-dependent phosphatidate cytidylyltransferase catalyzes the conversion of PA into CDP-diacylglycerol. Fifth, CDP-diacylglycerol--glycerol-3-phosphate 3-phosphatidyltransferase synthesizes phosphatidylglycerophosphate (PGP). Sixth, phosphatidylglycerophosphatase and protein-tyrosine phosphatase dephosphorylates PGP to form phosphatidylglycerol (PG). Last, cardiolipin synthase catalyzes the synthesis of cardiolipin by transferring a phosphatidyl group from a second CDP-diacylglycerol to PG. It requires a divalent metal cation cofactor.

References
PMID 15057822, PMID 22673903, PMID 15489334, PMID 15632090